A KEGG organism pathway
Organism: Methylomonas montana (Prokaryotes > Bacteria > other Gammaproteobacteria > Methylomonas) (part 2 of 2)
Projected from a reference pathway through KEGG orthologs, so not all of it need apply to this organism.

Further reactions
* Presqualene diphosphate <=> 4,4'-Diapophytoene. Presqualene diphosphate <=> 4,4'-Diapophytoene + Diphosphate (R09793, EC 2.5.1.96). Catalysed by 4,4'-diapophytoene synthase: QZJ86_06485.
* L-Glutamate + L-Cysteine => gamma-L-Glutamyl-L-cysteine. ATP + L-Glutamate + L-Cysteine <=> ADP + Orthophosphate + gamma-L-Glutamyl-L-cysteine (R00894, EC 6.3.2.2). Catalysed by glutamate---cysteine ligase: gshA (QZJ86_04880).
* trans,trans-Farnesyl diphosphate <=> di-trans,poly-cis-Undecaprenyl diphosphate. trans,trans-Farnesyl diphosphate + 8 Isopentenyl diphosphate <=> di-trans,poly-cis-Undecaprenyl diphosphate + 8 Diphosphate (R06447, EC 2.5.1.31). Catalysed by undecaprenyl diphosphate synthase: QZJ86_09315.
* trans,trans-Farnesyl diphosphate <=> all-trans-Octaprenyl diphosphate. trans,trans-Farnesyl diphosphate + 5 Isopentenyl diphosphate <=> all-trans-Octaprenyl diphosphate + 5 Diphosphate (R09248, EC 2.5.1.90). Catalysed by octaprenyl-diphosphate synthase: QZJ86_02180.
* S-Farnesyl protein <=> Protein C-terminal S-farnesyl-L-cysteine. S-Farnesyl protein + H2O <=> Protein C-terminal S-farnesyl-L-cysteine + Peptide (R09845, EC 3.4.24.84). Catalysed by STE24 endopeptidase: QZJ86_18480.
* Acyl-carrier protein + Malonyl-CoA <=> Malonyl-[acyl-carrier protein]. Malonyl-CoA + Acyl-carrier protein <=> CoA + Malonyl-[acyl-carrier protein] (R01626, EC 2.3.1.39). Catalysed by [acyl-carrier-protein] S-malonyltransferase: fabD (QZJ86_14220).
* Acetyl-CoA <=> Malonyl-CoA. ATP + Acetyl-CoA + HCO3- <=> ADP + Orthophosphate + Malonyl-CoA (R00742, EC 6.4.1.2). Catalysed by acetyl-CoA carboxylase, biotin carboxylase subunit: accC (QZJ86_15090); acetyl-CoA carboxylase carboxyl transferase subunit alpha: accA (QZJ86_16105); acetyl-CoA carboxylase carboxyl transferase subunit beta: accD (QZJ86_09710); acetyl-CoA carboxylase biotin carboxyl carrier protein: accB (QZJ86_15095).
* Acetate <=> Acetyl-CoA. ATP + Acetate + CoA <=> AMP + Diphosphate + Acetyl-CoA (R00235, EC 6.2.1.1). Catalysed by acetyl-CoA synthetase: acs (QZJ86_13810).
* cis-beta-D-Glucosyl-2-hydroxycinnamate <=> cis-2-Hydroxycinnamate. cis-beta-D-Glucosyl-2-hydroxycinnamate + H2O <=> cis-2-Hydroxycinnamate + D-Glucose (R04998, EC 3.2.1.21). Catalysed by beta-glucosidase: QZJ86_10145.
* Malonyl-CoA <=> Dodecanoyl-[acyl-carrier protein]. Malonyl-CoA + Acetyl-CoA <=> Dodecanoyl-[acyl-carrier protein] (R11671). Catalysed by 3-oxoacyl-[acyl-carrier protein] reductase: fabG (QZJ86_10510), fabG (QZJ86_14225); [acyl-carrier-protein] S-malonyltransferase: fabD.
* L-Aspartate <=> Oxaloacetate. L-Aspartate + 2-Oxoglutarate <=> Oxaloacetate + L-Glutamate (R00355, EC 2.6.1.1). Catalysed by aspartate aminotransferase: QZJ86_10705.
* Phosphoenolpyruvate + Glycerone <=> Pyruvate + Glycerone phosphate (R01012, EC 2.7.1.121). Catalysed by phosphoenolpyruvate---glycerone phosphotransferase subunit DhaK: dhaK (QZJ86_06935).
* Pyruvate <=> Phosphoenolpyruvate. ATP + Pyruvate + H2O <=> AMP + Phosphoenolpyruvate + Orthophosphate (R00199, EC 2.7.9.2). Catalysed by pyruvate, water dikinase: ppsA (QZJ86_06815).
* Pyruvate <=> Phosphoenolpyruvate. ATP + Pyruvate <=> ADP + Phosphoenolpyruvate (R00200, EC 2.7.1.40). Catalysed by pyruvate kinase: pyk (QZJ86_15140).
* Pyruvate <=> Acetyl-CoA. Pyruvate + CoA + NAD+ <=> Acetyl-CoA + CO2 + NADH + H+ (R00209, EC 1.2.1.104). Catalysed by pyruvate dehydrogenase E1 component: aceE (QZJ86_01200); dihydrolipoyl dehydrogenase: lpdA; pyruvate dehydrogenase E2 component (dihydrolipoyllysine-residue acetyltransferase): QZJ86_01195.
* Pyruvate <=> Acetyl-CoA. 2 Reduced ferredoxin + Acetyl-CoA + CO2 + 2 H+ <=> 2 Oxidized ferredoxin + Pyruvate + CoA (R01196, EC 1.2.7.1). Catalysed by pyruvate-ferredoxin/flavodoxin oxidoreductase: nifJ (QZJ86_14405).
* 4-Coumarate <=> 4-Hydroxystyrene. 4-Coumarate <=> 4-Hydroxystyrene + CO2 (R02952, EC 4.1.1.102). Catalysed by flavin prenyltransferase: QZJ86_02955.
* Dopamine <=> 3,4-Dihydroxyphenylacetaldehyde. Dopamine + H2O + Oxygen <=> 3,4-Dihydroxyphenylacetaldehyde + Ammonia + Hydrogen peroxide (R04300, EC 1.4.3.4). Catalysed by monoamine oxidase: QZJ86_15940.
* L-Tyrosine <=> 3-(4-Hydroxyphenyl)pyruvate. L-Tyrosine + 2-Oxoglutarate <=> 3-(4-Hydroxyphenyl)pyruvate + L-Glutamate (R00734, EC 2.6.1.1, 2.6.1.9). Catalysed by aspartate aminotransferase: QZJ86_10705; histidinol-phosphate aminotransferase: hisC.
* Dimethylallyl diphosphate <=> tRNA containing 6-isopentenyladenosine. Dimethylallyl diphosphate + tRNA adenine <=> Diphosphate + tRNA containing 6-isopentenyladenosine (R01122, EC 2.5.1.75). Catalysed by tRNA dimethylallyltransferase: miaA (QZJ86_06650).
* Dimethylallyl diphosphate <=> 1-Hydroxy-2-methyl-2-butenyl 4-diphosphate. Dimethylallyl diphosphate + 2 Oxidized ferredoxin + H2O <=> 1-Hydroxy-2-methyl-2-butenyl 4-diphosphate + 2 Reduced ferredoxin + 2 H+ (R08210, EC 1.17.7.4). Catalysed by 4-hydroxy-3-methylbut-2-en-1-yl diphosphate reductase: ispH.
* Menaquinone <=> Menaquinol. Menaquinone + H+ + NADH <=> Menaquinol + NAD+ (R02964, EC 1.6.5.2). Catalysed by NAD(P)H dehydrogenase (quinone): wrbA (QZJ86_00260).
* Phylloquinol <=> Phylloquinone. Phylloquinone + NADH + H+ <=> Phylloquinol + NAD+ (R03816, EC 1.6.5.2). Catalysed by NAD(P)H dehydrogenase (quinone): wrbA.
* 2-Oxoglutarate <=> Succinyl-CoA. 2-Oxoglutarate + CoA + NAD+ <=> Succinyl-CoA + CO2 + NADH + H+ (R08549, EC 1.2.1.105). Catalysed by 2-oxoglutarate dehydrogenase E1 component: QZJ86_11035; dihydrolipoyl dehydrogenase: lpdA; 2-oxoglutarate dehydrogenase E2 component (dihydrolipoamide succinyltransferase): odhB (QZJ86_11040).
* L-Glutamate <=> 2-Oxoglutarate. 2 L-Glutamate + NADP+ <=> L-Glutamine + 2-Oxoglutarate + NADPH + H+ (R00114, EC 1.4.1.13). Catalysed by glutamate synthase (NADPH) large chain: QZJ86_09275.
* L-Glutamate <=> L-Glutamyl 5-phosphate. ATP + L-Glutamate <=> ADP + L-Glutamyl 5-phosphate (R00239, EC 2.7.2.11). Catalysed by glutamate 5-kinase: proB (QZJ86_02160).
* L-Glutamate <=> N-Acetyl-L-glutamate. Acetyl-CoA + L-Glutamate <=> CoA + N-Acetyl-L-glutamate (R00259, EC 2.3.1.1). Catalysed by glutamate N-acetyltransferase / amino-acid N-acetyltransferase: argJ (QZJ86_02235); amino-acid N-acetyltransferase: argA (QZJ86_06885).
* N-Acetyl-L-glutamate <=> N-Acetyl-L-glutamate 5-phosphate. ATP + N-Acetyl-L-glutamate <=> ADP + N-Acetyl-L-glutamate 5-phosphate (R02649, EC 2.7.2.8). Catalysed by acetylglutamate kinase: argB (QZJ86_03455).
* Uroporphyrinogen I <=> Coproporphyrinogen I. Uroporphyrinogen I <=> Coproporphyrinogen I + 4 CO2 (R04972, EC 4.1.1.37). Catalysed by uroporphyrinogen decarboxylase: hemE.
* Heme <=> Heme O. Heme + H2O + trans,trans-Farnesyl diphosphate <=> Heme O + Diphosphate (R07411, EC 2.5.1.141). Catalysed by heme o synthase: cyoE (QZJ86_19320).
* Heme O <=> Heme A. Heme O + H2O + 2 Acceptor <=> Heme A + 2 Reduced acceptor (R07412, EC 1.17.99.9). Catalysed by heme a synthase: QZJ86_13960.
* Heme <=> Biliverdin-IX-delta. Heme + 3 Reduced acceptor + 3 Oxygen <=> Biliverdin-IX-delta + CO + Fe2+ + 3 Acceptor + 3 H2O (R11816, EC 1.14.99.58). Catalysed by heme oxygenase (biliverdin-IX-beta and delta-forming): QZJ86_02545.
* 3-Phospho-D-glycerate <=> 3-Phospho-D-glyceroyl phosphate. ATP + 3-Phospho-D-glycerate <=> ADP + 3-Phospho-D-glyceroyl phosphate (R01512, EC 2.7.2.3). Catalysed by phosphoglycerate kinase: QZJ86_04030.
* 3-Phospho-D-glycerate <=> 3-Phosphonooxypyruvate. 3-Phospho-D-glycerate + NAD+ <=> 3-Phosphonooxypyruvate + NADH + H+ (R01513, EC 1.1.1.95). Catalysed by D-3-phosphoglycerate dehydrogenase / 2-oxoglutarate reductase: serA (QZJ86_03870).
* L-Serine <=> Pyruvate. L-Serine <=> Pyruvate + Ammonia (R00220, EC 4.3.1.17, 4.3.1.19). Catalysed by L-serine dehydratase: QZJ86_16555; threonine dehydratase: ilvA (QZJ86_10210).
* L-Serine <=> O-Phospho-L-serine. O-Phospho-L-serine + H2O <=> L-Serine + Orthophosphate (R00582, EC 3.1.3.3). Catalysed by phosphoserine phosphatase: QZJ86_03875.
* O-Phospho-L-serine <=> 3-Phosphonooxypyruvate. O-Phospho-L-serine + 2-Oxoglutarate <=> 3-Phosphonooxypyruvate + L-Glutamate (R04173, EC 2.6.1.52). Catalysed by phosphoserine aminotransferase: serC (QZJ86_12000).
* L-Homocysteine <=> L-Methionine. 5-Methyltetrahydrofolate + L-Homocysteine <=> Tetrahydrofolate + L-Methionine (R00946, EC 2.1.1.13). Catalysed by 5-methyltetrahydrofolate--homocysteine methyltransferase: metH (QZJ86_20475).
* 2-(2'-Methylthio)ethylmalic acid <=> 3-(2'-Methylthio)ethylmalic acid (R08620, EC 4.2.1.170). Catalysed by 3-isopropylmalate/(R)-2-methylmalate dehydratase large subunit: leuC.
* 2-Oxo-5-methylthiopentanoic acid <=> Homomethionine. 2-Oxo-5-methylthiopentanoic acid + L-Amino acid <=> Homomethionine + 2-Oxo acid (R08622, EC 2.6.1.-). Catalysed by branched-chain amino acid aminotransferase: QZJ86_06165.
* D-Glycerate <=> 2-Phospho-D-glycerate. D-Glycerate + ATP <=> 2-Phospho-D-glycerate + ADP (R08572, EC 2.7.1.165). Catalysed by glycerate 2-kinase: QZJ86_11935.
* 2-Phospho-D-glycerate <=> Phosphoenolpyruvate. 2-Phospho-D-glycerate <=> Phosphoenolpyruvate + H2O (R00658, EC 4.2.1.11). Catalysed by enolase 1/2/3: eno (QZJ86_16075).
* 2-Phospho-D-glycerate <=> 3-Phospho-D-glycerate (R01518, EC 5.4.2.12). Catalysed by 2,3-bisphosphoglycerate-independent phosphoglycerate mutase: gpmI (QZJ86_18425).
* Ammonia <=> L-Glutamine. L-Glutamine + H2O <=> L-Glutamate + Ammonia (R00256, EC 6.3.5.5). Catalysed by carbamoyl-phosphate synthase large subunit: carB; carbamoyl-phosphate synthase small subunit: carA.
* L-Proline <=> (S)-1-Pyrroline-5-carboxylate. L-Proline + NAD+ <=> (S)-1-Pyrroline-5-carboxylate + NADH + H+ (R01248, EC 1.5.1.2). Catalysed by pyrroline-5-carboxylate reductase: proC (QZJ86_03470).
* L-Proline <=> (S)-1-Pyrroline-5-carboxylate. L-Proline + NADP+ <=> (S)-1-Pyrroline-5-carboxylate + NADPH + H+ (R01251, EC 1.5.1.2). Catalysed by pyrroline-5-carboxylate reductase: proC.
* L-Proline <=> (S)-1-Pyrroline-5-carboxylate. L-Proline + Quinone <=> (S)-1-Pyrroline-5-carboxylate + Hydroquinone (R01253, EC 1.5.5.2). Catalysed by RHH-type transcriptional regulator, proline utilization regulon repressor / proline dehydrogenase / delta 1-pyrroline-5-carboxylate dehydrogenase: putA (QZJ86_09610).
* CDP-diacylglycerol <=> Phosphatidylserine. CDP-diacylglycerol + L-Serine <=> CMP + Phosphatidylserine (R01800, EC 2.7.8.8). Catalysed by CDP-diacylglycerol---serine O-phosphatidyltransferase: pssA (QZJ86_05400).
* Phosphatidylserine <=> Phosphatidylethanolamine. Phosphatidylserine <=> Phosphatidylethanolamine + CO2 (R02055, EC 4.1.1.65). Catalysed by phosphatidylserine decarboxylase: asd (QZJ86_15365).
* Phosphatidate <=> CDP-diacylglycerol. CTP + Phosphatidate <=> Diphosphate + CDP-diacylglycerol (R01799, EC 2.7.7.41). Catalysed by phosphatidate cytidylyltransferase: QZJ86_09320.
* Phosphatidate <=> 1-Acyl-sn-glycerol 3-phosphate. Phosphatidate + CoA <=> 1-Acyl-sn-glycerol 3-phosphate + Acyl-CoA (R02241, EC 2.3.1.51). Catalysed by 1-acyl-sn-glycerol-3-phosphate acyltransferase: QZJ86_20505.
* Phosphatidylcholine <=> 1,2-Diacyl-sn-glycerol. Phosphatidylcholine + H2O <=> 1,2-Diacyl-sn-glycerol + Choline phosphate (R01312, EC 3.1.4.3). Catalysed by phospholipase C: QZJ86_18955.
* 1,2-Diacyl-sn-glycerol <=> Phosphatidate. ATP + 1,2-Diacyl-sn-glycerol <=> ADP + Phosphatidate (R02240, EC 2.7.1.107). Catalysed by diacylglycerol kinase (ATP): QZJ86_18290.
* Phosphatidylethanolamine <=> 1,2-Diacyl-sn-glycerol. Phosphatidylethanolamine + H2O <=> 1,2-Diacyl-sn-glycerol + Ethanolamine phosphate (R02052, EC 3.1.4.3). Catalysed by phospholipase C: QZJ86_18955.
* ADP <=> ATP. ATP + NDP <=> ADP + Nucleoside triphosphate (R00331, EC 2.7.4.6). Catalysed by nucleoside-diphosphate kinase: ndk (QZJ86_15380).
* L-Ornithine <=> L-Glutamate 5-semialdehyde. L-Ornithine + 2-Oxoglutarate <=> L-Glutamate 5-semialdehyde + L-Glutamate (R00667, EC 2.6.1.13). Catalysed by ornithine--oxo-acid transaminase: QZJ86_06470.
* L-Glutamate 5-semialdehyde <=> L-Glutamyl 5-phosphate. L-Glutamate 5-semialdehyde + Orthophosphate + NADP+ <=> L-Glutamyl 5-phosphate + NADPH + H+ (R03313, EC 1.2.1.41). Catalysed by glutamate-5-semialdehyde dehydrogenase: QZJ86_16155.
* N-Acetyl-L-glutamate 5-semialdehyde <=> N-Acetyl-L-glutamate 5-phosphate. N-Acetyl-L-glutamate 5-semialdehyde + Orthophosphate + NADP+ <=> N-Acetyl-L-glutamate 5-phosphate + NADPH + H+ (R03443, EC 1.2.1.38). Catalysed by N-acetyl-gamma-glutamyl-phosphate reductase: argC (QZJ86_06735).
* S-Adenosylmethioninamine + Putrescine <=> Spermidine. S-Adenosylmethioninamine + Putrescine <=> 5'-Methylthioadenosine + Spermidine (R01920, EC 2.5.1.16). Catalysed by spermidine synthase: speE (QZJ86_01375), QZJ86_11380.
* sn-Glycerol 3-phosphate <=> Glycerone phosphate. sn-Glycerol 3-phosphate + NAD+ <=> Glycerone phosphate + NADH + H+ (R00842, EC 1.1.1.94). Catalysed by glycerol-3-phosphate dehydrogenase (NAD(P)+): QZJ86_01510.
* sn-Glycerol 3-phosphate <=> Glycerone phosphate. sn-Glycerol 3-phosphate + NADP+ <=> Glycerone phosphate + NADPH + H+ (R00844, EC 1.1.1.94). Catalysed by glycerol-3-phosphate dehydrogenase (NAD(P)+): QZJ86_01510.
* sn-Glycerol 3-phosphate <=> 1-Acyl-sn-glycerol 3-phosphate. Acyl phosphate + sn-Glycerol 3-phosphate <=> 1-Acyl-sn-glycerol 3-phosphate + Orthophosphate (R12241, EC 2.3.1.275). Catalysed by acyl phosphate:glycerol-3-phosphate acyltransferase: plsY (QZJ86_03010).
* D-Ribulose 5-phosphate <=> D-Xylulose 5-phosphate (R01529, EC 5.1.3.1). Catalysed by ribulose-phosphate 3-epimerase: rpe (QZJ86_05815).
* 2-Polyprenyl-6-methoxyphenol <=> 2-Polyprenyl-6-methoxy-1,4-benzoquinone. 2-Polyprenyl-6-methoxyphenol + Oxygen <=> 2-Polyprenyl-6-methoxy-1,4-benzoquinone + H2O (R08773, EC 1.14.13.-). Catalysed by 2-octaprenyl-6-methoxyphenol hydroxylase: ubiH.
* 2-Polyprenyl-6-methoxy-1,4-benzoquinone <=> 2-Polyprenyl-3-methyl-6-methoxy-1,4-benzoquinone. 2-Polyprenyl-6-methoxy-1,4-benzoquinone + S-Adenosyl-L-methionine <=> 2-Polyprenyl-3-methyl-6-methoxy-1,4-benzoquinone + S-Adenosyl-L-homocysteine (R08774). Catalysed by demethylmenaquinone methyltransferase / 2-methoxy-6-polyprenyl-1,4-benzoquinol methylase: ubiE.
* 2-Polyprenyl-3-methyl-6-methoxy-1,4-benzoquinone <=> 2-Polyprenyl-3-methyl-5-hydroxy-6-methoxy-1,4-benzoquinone. 2-Polyprenyl-3-methyl-6-methoxy-1,4-benzoquinone + Reduced acceptor + Oxygen <=> 2-Polyprenyl-3-methyl-5-hydroxy-6-methoxy-1,4-benzoquinone + Acceptor + H2O (R08775, EC 1.14.13.-). Catalysed by 3-demethoxyubiquinol 3-hydroxylase: QZJ86_09280.
* D-Fructose 1,6-bisphosphate <=> Glycerone phosphate + D-Glyceraldehyde 3-phosphate (R01068, EC 4.1.2.13). Catalysed by fructose-bisphosphate aldolase, class II: fbaA (QZJ86_02715), fba (QZJ86_09615).
* D-Glyceraldehyde 3-phosphate <=> Glycerone phosphate (R01015, EC 5.3.1.1). Catalysed by triosephosphate isomerase (TIM): tpiA (QZJ86_04480).
* D-Glyceraldehyde 3-phosphate <=> 3-Phospho-D-glyceroyl phosphate. D-Glyceraldehyde 3-phosphate + Orthophosphate + NAD+ <=> 3-Phospho-D-glyceroyl phosphate + NADH + H+ (R01061, EC 1.2.1.12). Catalysed by glyceraldehyde 3-phosphate dehydrogenase (phosphorylating): gap (QZJ86_15145).
* D-Glyceraldehyde 3-phosphate + D-Fructose 6-phosphate <=> D-Erythrose 4-phosphate + D-Xylulose 5-phosphate. D-Fructose 6-phosphate + D-Glyceraldehyde 3-phosphate <=> D-Erythrose 4-phosphate + D-Xylulose 5-phosphate (R01067, EC 2.2.1.1). Catalysed by transketolase: tkt (QZJ86_02700), tkt (QZJ86_02965).
* D-Glyceraldehyde 3-phosphate + Sedoheptulose 7-phosphate <=> D-Xylulose 5-phosphate + D-Ribose 5-phosphate. Sedoheptulose 7-phosphate + D-Glyceraldehyde 3-phosphate <=> D-Ribose 5-phosphate + D-Xylulose 5-phosphate (R01641, EC 2.2.1.1). Catalysed by transketolase: tkt.
* D-Ribose 5-phosphate <=> 5-Phospho-alpha-D-ribose 1-diphosphate. ATP + D-Ribose 5-phosphate <=> AMP + 5-Phospho-alpha-D-ribose 1-diphosphate (R01049, EC 2.7.6.1). Catalysed by ribose-phosphate pyrophosphokinase: QZJ86_17175.
* D-Ribose 5-phosphate <=> D-Ribulose 5-phosphate (R01056, EC 5.3.1.6). Catalysed by ribose 5-phosphate isomerase A: rpiA (QZJ86_10205), rpiA (QZJ86_16630).
* D-Glyceraldehyde 3-phosphate + Sedoheptulose 7-phosphate <=> D-Erythrose 4-phosphate + D-Fructose 6-phosphate. Sedoheptulose 7-phosphate + D-Glyceraldehyde 3-phosphate <=> D-Erythrose 4-phosphate + D-Fructose 6-phosphate (R08575, EC 2.2.1.2). Catalysed by transaldolase: QZJ86_02710.
* D-Fructose 6-phosphate <=> D-Fructose 1,6-bisphosphate. D-Fructose 1,6-bisphosphate + H2O <=> D-Fructose 6-phosphate + Orthophosphate (R00762, EC 3.1.3.11). Catalysed by fructose-1,6-bisphosphatase I: QZJ86_13735.
* D-Fructose 6-phosphate <=> D-Fructose 1,6-bisphosphate. Diphosphate + D-Fructose 6-phosphate <=> Orthophosphate + D-Fructose 1,6-bisphosphate (R00764, EC 2.7.1.90). Catalysed by diphosphate-dependent phosphofructokinase: QZJ86_17860.
* L-2-Aminoadipate <=> 2-Oxoadipate. L-2-Aminoadipate + 2-Oxoglutarate <=> 2-Oxoadipate + L-Glutamate (R01939, EC 2.6.1.39). Catalysed by 2-aminoadipate transaminase: QZJ86_00385.
* 2-Oxoadipate <=> Glutaryl-CoA. 2-Oxoadipate + CoA + NAD+ <=> Glutaryl-CoA + CO2 + NADH + H+ (R01933, EC 1.2.1.-). Catalysed by dihydrolipoyl dehydrogenase: lpdA; 2-oxoglutarate dehydrogenase E2 component (dihydrolipoamide succinyltransferase): odhB.
* Deacetylcephalosporin C <=> Cephalosporin C. Cephalosporin C + H2O <=> Deacetylcephalosporin C + Acetate (R03062, EC 3.1.1.41). Catalysed by cephalosporin-C deacetylase: QZJ86_11960.
* Indole <=> L-Tryptophan. L-Serine + Indole <=> L-Tryptophan + H2O (R00674, EC 4.2.1.20). Catalysed by tryptophan synthase alpha chain: trpA; tryptophan synthase beta chain: trpB.
* S-Adenosyl-L-methionine <=> S-Adenosylmethioninamine. S-Adenosyl-L-methionine + H+ <=> S-Adenosylmethioninamine + CO2 (R00178, EC 4.1.1.50). Catalysed by S-adenosylmethionine decarboxylase: speD (QZJ86_01255).
* L-Arginine <=> Agmatine. L-Arginine <=> Agmatine + CO2 (R00566, EC 4.1.1.19). Catalysed by arginine decarboxylase: speA (QZJ86_01380).
* Prephenate <=> 3-(4-Hydroxyphenyl)pyruvate. Prephenate + NAD+ <=> 3-(4-Hydroxyphenyl)pyruvate + CO2 + NADH + H+ (R01728, EC 1.3.1.12). Catalysed by prephenate dehydrogenase: QZJ86_11985.
* Isocitrate <=> 2-Oxoglutarate. Isocitrate + NAD+ <=> 2-Oxoglutarate + CO2 + NADH + H+ (R00709, EC 1.1.1.41). Catalysed by isocitrate dehydrogenase (NAD+): QZJ86_13020.
* Isocitrate <=> Oxalosuccinate. Isocitrate + NADP+ <=> Oxalosuccinate + NADPH + H+ (R01899, EC 1.1.1.42). Catalysed by isocitrate dehydrogenase: QZJ86_20530.
* Oxalosuccinate <=> 2-Oxoglutarate. Oxalosuccinate <=> 2-Oxoglutarate + CO2 (R00268, EC 1.1.1.42). Catalysed by isocitrate dehydrogenase: QZJ86_20530.
* (S)-Malate <=> Fumarate. (S)-Malate <=> Fumarate + H2O (R01082, EC 4.2.1.2). Catalysed by fumarate hydratase, class I: QZJ86_20905.
* D-Glucose 1-phosphate <=> alpha-D-Glucose 6-phosphate (R00959, EC 5.4.2.2). Catalysed by phosphoglucomutase: QZJ86_20315; phosphomannomutase / phosphoglucomutase: QZJ86_03450.
* alpha-D-Glucose 6-phosphate <=> beta-D-Glucose 6-phosphate (R02739, EC 5.3.1.9). Catalysed by glucose-6-phosphate isomerase: pgi (QZJ86_18800).
* beta-D-Glucose 6-phosphate <=> D-Glucono-1,5-lactone 6-phosphate. beta-D-Glucose 6-phosphate + NADP+ <=> D-Glucono-1,5-lactone 6-phosphate + NADPH + H+ (R02736, EC 1.1.1.363, 1.1.1.49). Catalysed by glucose-6-phosphate 1-dehydrogenase: zwf (QZJ86_05895), zwf (QZJ86_17600).
* D-Glucono-1,5-lactone 6-phosphate <=> 6-Phospho-D-gluconate. D-Glucono-1,5-lactone 6-phosphate + H2O <=> 6-Phospho-D-gluconate (R02035, EC 3.1.1.31). Catalysed by 6-phosphogluconolactonase: pgl (QZJ86_05890).
* 6-Phospho-D-gluconate <=> D-Ribulose 5-phosphate. 6-Phospho-D-gluconate + NADP+ <=> D-Ribulose 5-phosphate + CO2 + NADPH + H+ (R01528, EC 1.1.1.44). Catalysed by 6-phosphogluconate dehydrogenase: gnd (QZJ86_05875).
* 6-Phospho-D-gluconate <=> D-Ribulose 5-phosphate. 6-Phospho-D-gluconate + NAD+ <=> D-Ribulose 5-phosphate + CO2 + NADH + H+ (R10221, EC 1.1.1.343). Catalysed by 6-phosphogluconate dehydrogenase: gnd.
* beta-D-Glucose 6-phosphate <=> D-Glucono-1,5-lactone 6-phosphate. beta-D-Glucose 6-phosphate + NAD+ <=> D-Glucono-1,5-lactone 6-phosphate + NADH + H+ (R10907, EC 1.1.1.363). Catalysed by glucose-6-phosphate 1-dehydrogenase: zwf.
* alpha-D-Glucose 6-phosphate <=> beta-D-Fructose 6-phosphate (R02740, EC 5.3.1.9). Catalysed by glucose-6-phosphate isomerase: pgi.
* alpha-D-Glucose 6-phosphate <=> D-Fructose 6-phosphate (R13199, EC 5.3.1.9). Catalysed by glucose-6-phosphate isomerase: pgi.
* D-Glucose 1-phosphate <=> D-Glucose 6-phosphate (R08639, EC 5.4.2.2). Catalysed by phosphoglucomutase: QZJ86_20315; phosphomannomutase / phosphoglucomutase: QZJ86_03450.
* D-Glucose 6-phosphate <=> D-Glucose. ATP + D-Glucose <=> ADP + D-Glucose 6-phosphate (R00299, EC 2.7.1.2). Catalysed by glucokinase: glk (QZJ86_03220).
* D-Glucono-1,5-lactone <=> D-Gluconic acid. D-Glucono-1,5-lactone + H2O <=> D-Gluconic acid (R01519, EC 3.1.1.17). Catalysed by gluconolactonase: QZJ86_07240.
* D-Glucose 6-phosphate <=> D-Fructose 6-phosphate (R00771, EC 5.3.1.9). Catalysed by glucose-6-phosphate isomerase: pgi.
* 1D-myo-Inositol 3-phosphate <=> myo-Inositol. 1D-myo-Inositol 3-phosphate + H2O <=> myo-Inositol + Orthophosphate (R01187, EC 3.1.3.25). Catalysed by myo-inositol-1(or 4)-monophosphatase: QZJ86_05800, QZJ86_15815.
* Starch <=> D-Glucose 1-phosphate. Starch + Orthophosphate <=> Amylose + D-Glucose 1-phosphate (R02111, EC 2.4.1.1). Catalysed by glycogen phosphorylase: QZJ86_08015; 4-alpha-glucanotransferase: malQ (QZJ86_04000).
* Starch <=> Maltose + Dextrin. Starch <=> Dextrin + Maltose (R02112, EC 3.2.1.1). Catalysed by maltose alpha-D-glucosyltransferase / alpha-amylase: treS (QZJ86_08215).
* Maltodextrin <=> Maltose. Maltodextrin + H2O <=> Maltose (R11262, EC 3.2.1.1). Catalysed by maltose alpha-D-glucosyltransferase / alpha-amylase: treS.
* L-Homoserine <=> O-Succinyl-L-homoserine. Succinyl-CoA + L-Homoserine <=> CoA + O-Succinyl-L-homoserine (R01777, EC 2.3.1.46). Catalysed by homoserine O-succinyltransferase/O-acetyltransferase: QZJ86_17405.
* Succinate <=> Succinyl-CoA. ATP + Succinate + CoA <=> ADP + Orthophosphate + Succinyl-CoA (R00405, EC 6.2.1.5). Catalysed by succinyl-CoA synthetase alpha subunit: sucD (QZJ86_17280); succinyl-CoA synthetase beta subunit: sucC (QZJ86_17275).
* Succinate <=> Fumarate. Quinone + Succinate <=> Hydroquinone + Fumarate (R02164, EC 1.3.5.1). Catalysed by succinate dehydrogenase flavoprotein subunit: sdhA (QZJ86_09920); succinate dehydrogenase iron-sulfur subunit: QZJ86_09925; succinate dehydrogenase cytochrome b subunit: sdhC (QZJ86_09910); succinate dehydrogenase membrane anchor subunit: sdhD (QZJ86_09915).
* L-Threonine <=> Glycine. L-Threonine <=> Glycine + Acetaldehyde (R00751, EC 4.1.2.48). Catalysed by threonine aldolase: QZJ86_01970.
* L-Threonine <=> 2-Oxobutanoate. L-Threonine <=> 2-Oxobutanoate + Ammonia (R00996, EC 4.3.1.19). Catalysed by threonine dehydratase: ilvA.
* Penicillin <=> 6-Aminopenicillanate. Penicillin + H2O <=> Carboxylate + 6-Aminopenicillanate (R02170, EC 3.5.1.11). Catalysed by penicillin G amidase: QZJ86_00140.
* Fe-coproporphyrin III <=> Coproporphyrin III. Fe-coproporphyrin III + 2 H+ <=> Coproporphyrin III + Fe2+ (R11329, EC 4.99.1.9). Catalysed by protoporphyrin/coproporphyrin ferrochelatase: hemH.
* Aminofructose 6-phosphate <=> Iminoerythrose 4-phosphate. Aminofructose 6-phosphate + D-Ribose 5-phosphate <=> Iminoerythrose 4-phosphate + Sedoheptulose 7-phosphate (R06590, EC 2.2.1.1). Catalysed by transketolase: tkt.
* AMP <=> ADP. ATP + AMP <=> 2 ADP (R00127, EC 2.7.4.3). Catalysed by adenylate kinase: adk (QZJ86_17790).
* IMP <=> 1-(5'-Phosphoribosyl)-5-formamido-4-imidazolecarboxamide. IMP + H2O <=> 1-(5'-Phosphoribosyl)-5-formamido-4-imidazolecarboxamide (R01127, EC 3.5.4.10). Catalysed by phosphoribosylaminoimidazolecarboxamide formyltransferase / IMP cyclohydrolase: purH (QZJ86_15640).
* IMP <=> Xanthosine 5'-phosphate. IMP + NAD+ + H2O <=> Xanthosine 5'-phosphate + NADH + H+ (R01130, EC 1.1.1.205). Catalysed by IMP dehydrogenase: guaB (QZJ86_00650).
* Xanthosine 5'-phosphate <=> Xanthine. Xanthosine 5'-phosphate + Diphosphate <=> Xanthine + 5-Phospho-alpha-D-ribose 1-diphosphate (R02142, EC 2.4.2.8). Catalysed by hypoxanthine phosphoribosyltransferase: QZJ86_10350.
* Xanthosine 5'-phosphate <=> Xanthosine. Xanthosine 5'-phosphate + H2O <=> Xanthosine + Orthophosphate (R02719, EC 3.1.3.5). Catalysed by 5'-nucleotidase: QZJ86_15915, QZJ86_15970; 5'/3'-nucleotidase: surE (QZJ86_16925).
* Xanthosine <=> Xanthine. Xanthosine + Orthophosphate <=> Xanthine + alpha-D-Ribose 1-phosphate (R02297, EC 2.4.2.1). Catalysed by purine/pyrimidine-nucleoside phosphorylase: QZJ86_13490.
* L-Asparagine <=> L-Aspartate. L-Asparagine + H2O <=> L-Aspartate + Ammonia (R00485, EC 3.5.1.1). Catalysed by L-asparaginase: QZJ86_21330.
* Sulfate <=> Adenylyl sulfate. ATP + Sulfate <=> Diphosphate + Adenylyl sulfate (R00529, EC 2.7.7.4). Catalysed by sulfate adenylyltransferase subunit 1: cysN (QZJ86_03770); sulfate adenylyltransferase subunit 2: cysD (QZJ86_03780).
* L-Asparagine <=> L-Aspartate. ATP + L-Aspartate + L-Glutamine + H2O <=> AMP + Diphosphate + L-Asparagine + L-Glutamate (R00578, EC 6.3.5.4). Catalysed by asparagine synthase (glutamine-hydrolysing): QZJ86_05105, QZJ86_05145.
* Ethanol <=> Acetaldehyde. Ethanol + NADP+ <=> Acetaldehyde + NADPH + H+ (R00746, EC 1.1.1.2). Catalysed by alcohol dehydrogenase (NADP+): QZJ86_20030.
* Ethanol <=> Acetaldehyde. Ethanol + NAD+ <=> Acetaldehyde + NADH + H+ (R00754, EC 1.1.1.1). Catalysed by alcohol dehydrogenase, propanol-preferring: QZJ86_19135.
* 5-Phosphoribosylamine <=> 5-Phospho-alpha-D-ribose 1-diphosphate. 5-Phosphoribosylamine + Diphosphate + L-Glutamate <=> L-Glutamine + 5-Phospho-alpha-D-ribose 1-diphosphate + H2O (R01072, EC 2.4.2.14). Catalysed by amidophosphoribosyltransferase: purF (QZJ86_09730).
* L-Leucine <=> 4-Methyl-2-oxopentanoate. L-Leucine + 2-Oxoglutarate <=> 4-Methyl-2-oxopentanoate + L-Glutamate (R01090, EC 2.6.1.42). Catalysed by branched-chain amino acid aminotransferase: QZJ86_06165.
* Butanoyl-CoA <=> Crotonoyl-CoA. Butanoyl-CoA + NAD+ <=> Crotonoyl-CoA + NADH + H+ (R01171, EC 1.3.1.44). Catalysed by enoyl-[acyl-carrier protein] reductase / trans-2-enoyl-CoA reductase (NAD+): QZJ86_15160.
* beta-D-Glucose <=> beta-D-Glucose 6-phosphate. ATP + beta-D-Glucose <=> ADP + beta-D-Glucose 6-phosphate (R01600, EC 2.7.1.2). Catalysed by glucokinase: glk.
* beta-D-Glucose <=> beta-D-Glucose 6-phosphate. Polyphosphate + beta-D-Glucose <=> Polyphosphate + beta-D-Glucose 6-phosphate (R02187, EC 2.7.1.63). Catalysed by polyphosphate glucokinase: QZJ86_14705.
* alpha-D-Glucose <=> alpha-D-Glucose 6-phosphate. ATP + alpha-D-Glucose <=> ADP + alpha-D-Glucose 6-phosphate (R01786, EC 2.7.1.2). Catalysed by glucokinase: glk.
* alpha-D-Glucose <=> alpha-D-Glucose 6-phosphate. Polyphosphate + alpha-D-Glucose <=> Polyphosphate + alpha-D-Glucose 6-phosphate (R02189, EC 2.7.1.63). Catalysed by polyphosphate glucokinase: QZJ86_14705.
* N-Acetylornithine <=> N-Acetyl-L-glutamate 5-semialdehyde. N-Acetylornithine + 2-Oxoglutarate <=> N-Acetyl-L-glutamate 5-semialdehyde + L-Glutamate (R02283, EC 2.6.1.11). Catalysed by acetylornithine/N-succinyldiaminopimelate aminotransferase: QZJ86_06915.
* Prunasin <=> Mandelonitrile. Prunasin + H2O <=> Mandelonitrile + D-Glucose (R02558, EC 3.2.1.21). Catalysed by beta-glucosidase: QZJ86_10145.
* Prunasin <=> Amygdalin. Prunasin + D-Glucose <=> Amygdalin + H2O (R02985, EC 3.2.1.21). Catalysed by beta-glucosidase: QZJ86_10145.
* 5-Phosphoribosylamine <=> 5'-Phosphoribosylglycinamide. ATP + 5-Phosphoribosylamine + Glycine <=> ADP + Orthophosphate + 5'-Phosphoribosylglycinamide (R04144, EC 6.3.4.13). Catalysed by phosphoribosylamine---glycine ligase: purD (QZJ86_15645).
* 5'-Phosphoribosyl-N-formylglycinamide <=> 2-(Formamido)-N1-(5'-phosphoribosyl)acetamidine. ATP + 5'-Phosphoribosyl-N-formylglycinamide + L-Glutamine + H2O <=> ADP + Orthophosphate + 2-(Formamido)-N1-(5'-phosphoribosyl)acetamidine + L-Glutamate (R04463, EC 6.3.5.3). Catalysed by phosphoribosylformylglycinamidine synthase: purL (QZJ86_12295).
* 2-(Formamido)-N1-(5'-phosphoribosyl)acetamidine <=> Aminoimidazole ribotide. ATP + 2-(Formamido)-N1-(5'-phosphoribosyl)acetamidine <=> ADP + Orthophosphate + Aminoimidazole ribotide (R04208, EC 6.3.3.1). Catalysed by phosphoribosylformylglycinamidine cyclo-ligase: purM (QZJ86_05625).
* Aminoimidazole ribotide <=> 5-Carboxyamino-1-(5-phospho-D-ribosyl)imidazole. ATP + Aminoimidazole ribotide + HCO3- <=> ADP + Orthophosphate + 5-Carboxyamino-1-(5-phospho-D-ribosyl)imidazole (R07404, EC 6.3.4.18). Catalysed by 5-(carboxyamino)imidazole ribonucleotide synthase: QZJ86_08130.
* 5-Carboxyamino-1-(5-phospho-D-ribosyl)imidazole <=> 1-(5-Phospho-D-ribosyl)-5-amino-4-imidazolecarboxylate (R07405, EC 5.4.99.18). Catalysed by 5-(carboxyamino)imidazole ribonucleotide mutase: purE (QZJ86_08135).
* 1-(5-Phospho-D-ribosyl)-5-amino-4-imidazolecarboxylate <=> 1-(5'-Phosphoribosyl)-5-amino-4-(N-succinocarboxamide)-imidazole. ATP + 1-(5-Phospho-D-ribosyl)-5-amino-4-imidazolecarboxylate + L-Aspartate <=> ADP + Orthophosphate + 1-(5'-Phosphoribosyl)-5-amino-4-(N-succinocarboxamide)-imidazole (R04591, EC 6.3.2.6). Catalysed by phosphoribosylaminoimidazole-succinocarboxamide synthase: QZJ86_02505.
* 1-(5'-Phosphoribosyl)-5-amino-4-(N-succinocarboxamide)-imidazole <=> 1-(5'-Phosphoribosyl)-5-amino-4-imidazolecarboxamide. 1-(5'-Phosphoribosyl)-5-amino-4-(N-succinocarboxamide)-imidazole <=> Fumarate + 1-(5'-Phosphoribosyl)-5-amino-4-imidazolecarboxamide (R04559, EC 4.3.2.2). Catalysed by adenylosuccinate lyase: purB (QZJ86_15005).
* 1-(5'-Phosphoribosyl)-5-amino-4-imidazolecarboxamide <=> 1-(5'-Phosphoribosyl)-5-formamido-4-imidazolecarboxamide. 10-Formyltetrahydrofolate + 1-(5'-Phosphoribosyl)-5-amino-4-imidazolecarboxamide <=> Tetrahydrofolate + 1-(5'-Phosphoribosyl)-5-formamido-4-imidazolecarboxamide (R04560, EC 2.1.2.3). Catalysed by phosphoribosylaminoimidazolecarboxamide formyltransferase / IMP cyclohydrolase: purH.
* 5'-Phosphoribosylglycinamide <=> 5'-Phosphoribosyl-N-formylglycinamide. Formate + ATP + 5'-Phosphoribosylglycinamide <=> ADP + Orthophosphate + 5'-Phosphoribosyl-N-formylglycinamide (R06974, EC 6.3.1.21). Catalysed by phosphoribosylglycinamide formyltransferase 2: purT (QZJ86_14180).
* 2-Octaprenyl-6-methoxy-1,4-benzoquinone <=> 2-Octaprenyl-3-methyl-6-methoxy-1,4-benzoquinone. 2-Octaprenyl-6-methoxy-1,4-benzoquinone + S-Adenosyl-L-methionine <=> 2-Octaprenyl-3-methyl-6-methoxy-1,4-benzoquinone + S-Adenosyl-L-homocysteine (R04990). Catalysed by demethylmenaquinone methyltransferase / 2-methoxy-6-polyprenyl-1,4-benzoquinol methylase: ubiE.
* 2-Octaprenyl-3-methyl-5-hydroxy-6-methoxy-1,4-benzoquinone <=> Ubiquinone-8. 2-Octaprenyl-3-methyl-5-hydroxy-6-methoxy-1,4-benzoquinone + S-Adenosyl-L-methionine <=> Ubiquinone-8 + S-Adenosyl-L-homocysteine (R05614, EC 2.1.1.64). Catalysed by 2-polyprenyl-6-hydroxyphenyl methylase / 3-demethylubiquinone-9 3-methyltransferase: ubiG.
* Diplopterol <=> Squalene. Squalene + H2O <=> Diplopterol (R07323, EC 4.2.1.129). Catalysed by squalene-hopene/tetraprenyl-beta-curcumene cyclase: shc (QZJ86_06480), shc (QZJ86_09080).
* Ethanol <=> Acetaldehyde. Ethanol + 2 Ferricytochrome cL <=> Acetaldehyde + 2 Ferrocytochrome cL + 2 H+ (R09127, EC 1.1.2.7). Catalysed by methanol dehydrogenase (cytochrome c) subunit 1: QZJ86_07495; methanol dehydrogenase (cytochrome c) subunit 2: QZJ86_07510.
* Dihydro-heme d1 <=> Heme d1. Dihydro-heme d1 + Acceptor <=> Heme d1 + Reduced acceptor (R12698). Catalysed by dihydro-heme d1 dehydrogenase: QZJ86_17770.
* UDP-glucose <=> D-Glucose 1-phosphate. UTP + D-Glucose 1-phosphate <=> Diphosphate + UDP-glucose (R00289, EC 2.7.7.9). Catalysed by UTP--glucose-1-phosphate uridylyltransferase: galU (QZJ86_13820).
* D-Fructose <=> D-Fructose 6-phosphate. ATP + D-Fructose <=> ADP + D-Fructose 6-phosphate (R00760, EC 2.7.1.4). Catalysed by fructokinase: QZJ86_05000.
* Enzyme N6-(dihydrolipoyl)lysine + NAD+ <=> Enzyme N6-(lipoyl)lysine + NADH + H+ (R07618, EC 1.8.1.4). Catalysed by dihydrolipoyl dehydrogenase: lpdA.

Other genes on the map
* ppdK (QZJ86_13090): pyruvate, phosphate dikinase [K01006; EC 2.7.9.1]
* QZJ86_15535: rhodanese-like domain-containing protein [K02439; EC 2.8.1.1]
* plsX (QZJ86_14210): phosphate acyltransferase PlsX [K03621; EC 2.3.1.274]
* QZJ86_18535: carbon-nitrogen hydrolase [K12251; EC 3.5.1.53]

The pathway described above: Biosynthesis of secondary metabolites - Methylomonas montana
KEGG pathway mmot01110

Modules complete in this genome
* Valine/isoleucine biosynthesis, pyruvate => valine / 2-oxobutanoate => isoleucine (M00019)
* Cysteine biosynthesis, serine => cysteine (M00021)
* Shikimate pathway, phosphoenolpyruvate + erythrose-4P => chorismate (M00022)
* Tryptophan biosynthesis, chorismate => tryptophan (M00023)
* Histidine biosynthesis, PRPP => histidine (M00026)
* Pantothenate biosynthesis, valine/L-aspartate => pantothenate (M00119)
* Heme biosynthesis, plants and bacteria, glutamate => heme (M00121)
* Trehalose biosynthesis, D-glucose-1P => trehalose (M00565)
* Leucine biosynthesis, 2-oxoisovalerate => 2-oxoisocaproate (M00432)
* Siroheme biosynthesis, glutamyl-tRNA => siroheme (M00846)
* dTDP-L-Rha biosynthesis, Glc-1P => dTDP-L-Rha (M00793)
